One subsystem of 16bestgem Thalassiosira pseudonana, a genome-scale metabolic model of Thalassiosira pseudonana: 3 reactions and 25 genes.

1. RXN-15088
   2-oleoylglycerol + H2O => oleate + H+ + glycerol  (cytosol)
   Genes: (THAPSDRAFT_24004) or (THAPSDRAFT_1972 and THAPSDRAFT_11853 and THAPSDRAFT_24492 and THAPSDRAFT_11878) or (THAPS_269961) or (THAPSDRAFT_3655 and THAPSDRAFT_261941) or (THAPSDRAFT_38512) or (THAPSDRAFT_263538) or (THAPSDRAFT_8472) or (THAPSDRAFT_25270) or (THAPSDRAFT_3655 and THAPSDRAFT_24492 and THAPSDRAFT_11878 and THAPSDRAFT_11853 and THAPSDRAFT_1972 and THAPSDRAFT_261941) or (THAPSDRAFT_28410 and THAPSDRAFT_34042) or (THAPSDRAFT_268124) or (THAPSDRAFT_2523 and THAPSDRAFT_5513) or (THAPSDRAFT_23984) or (THAPSDRAFT_10314)

2. RXN-15089
   1-oleoyl-sn-glycerol + H2O => glycerol + oleate + H+  (cytosol)
   Genes: (THAPSDRAFT_1972 and THAPSDRAFT_11853 and THAPSDRAFT_24492 and THAPSDRAFT_11878) or (THAPSDRAFT_24004) or (THAPSDRAFT_3655 and THAPSDRAFT_261941) or (THAPS_269961) or (THAPSDRAFT_38512) or (THAPSDRAFT_3655 and THAPSDRAFT_24492 and THAPSDRAFT_11878 and THAPSDRAFT_11853 and THAPSDRAFT_1972 and THAPSDRAFT_261941) or (THAPSDRAFT_28410 and THAPSDRAFT_34042) or (THAPSDRAFT_263538) or (THAPSDRAFT_8472) or (THAPSDRAFT_25270) or (THAPSDRAFT_268124) or (THAPSDRAFT_2523 and THAPSDRAFT_5513) or (THAPSDRAFT_23984) or (THAPSDRAFT_10314)

3. 2-monoacylglycerol acyltransferase
   2-oleoylglycerol + oleoyl-CoA => 1,2-dioleoylglycerol + CoA  (cytosol)
   Genes: (THAPSDRAFT_261279) or (THAPSDRAFT_38490) or (THAPSDRAFT_37867 and THAPSDRAFT_928) or (THAPSDRAFT_20846) or (THAPSDRAFT_20583)

Genes: THAPSDRAFT_24004, THAPSDRAFT_1972, THAPSDRAFT_11853, THAPSDRAFT_24492, THAPSDRAFT_11878, THAPS_269961, THAPSDRAFT_3655, THAPSDRAFT_261941, THAPSDRAFT_38512, THAPSDRAFT_263538, THAPSDRAFT_8472, THAPSDRAFT_25270, THAPSDRAFT_28410, THAPSDRAFT_34042, THAPSDRAFT_268124, THAPSDRAFT_2523, THAPSDRAFT_5513, THAPSDRAFT_23984, THAPSDRAFT_10314, THAPSDRAFT_261279, THAPSDRAFT_38490, THAPSDRAFT_37867, THAPSDRAFT_928, THAPSDRAFT_20846, THAPSDRAFT_20583

Subsystem: monoacylglycerol metabolism (yeast)